One subsystem of KBase model GCF_000022525.1, a genome-scale metabolic model of Neorickettsia risticii str. Illinois: 24 reactions and 20 genes.
The model file names no subsystems; reactions are grouped by the subsystem or pathway that their identifiers have in BiGG, VMH, KEGG or MetaCyc, so a group may be only a fragment of its pathway.

1. Orotidine-5'-phosphate:diphosphate phospho-alpha-D-ribosyl-transferase, EC 2.4.2.10
   PRPP + Orotate => PPi + H+ + Orotidylic acid  (cytosol)
   Genes: NRI_RS02250

2. orotidine-5'-phosphate carboxy-lyase (UMP-forming), EC 4.1.1.23
   H+ + Orotidylic acid => CO2 + UMP  (cytosol)
   Genes: NRI_RS03300

3. ATP:UMP phosphotransferase, EC 2.7.4.14, 2.7.4.22, 2.7.4.4
   ATP + H+ + UMP => ADP + UDP  (cytosol)

4. (S)-Dihydroorotate amidohydrolase, EC 3.5.2.3
   H2O + S-Dihydroorotate <=> H+ + N-Carbamoyl-L-aspartate  (cytosol)
   Genes: NRI_RS00635

5. uracil hydro-lyase (adding D-ribose 5-phosphate;pseudouridine-5'-phosphate-forming), EC 3.2.-.-, 4.2.1.70
   Uracil + ribose-5-phosphate => H2O + Pseudouridine 5'-phosphate  (cytosol)
   Genes: (NRI_RS00080 and NRI_RS00410) or (NRI_RS00610 and NRI_RS02330)

6. hydrogen-carbonate:L-glutamine amido-ligase (ADP-forming, carbamate-phosphorylating), EC 6.3.5.5
   H2O + 2 ATP + L-Glutamine + H2CO3 => 2 ADP + Phosphate + L-Glutamate + 2 H+ + Carbamoylphosphate  (cytosol)
   Genes: NRI_RS02080 and NRI_RS00920

7. Carbamoyl-phosphate:L-aspartate carbamoyltransferase, EC 2.1.3.2
   L-Aspartate + Carbamoylphosphate => Phosphate + H+ + N-Carbamoyl-L-aspartate  (cytosol)
   Genes: NRI_RS02120

8. ATP:UDP phosphotransferase, EC 2.7.4.6
   ATP + UDP <=> ADP + UTP  (cytosol)
   Genes: NRI_RS02345

9. UTP:L-glutamine amido-ligase (ADP-forming), EC 6.3.4.2
   H2O + ATP + L-Glutamine + UTP => ADP + Phosphate + L-Glutamate + CTP + 2 H+  (cytosol)
   Genes: NRI_RS03650

10. UTP:ammonia ligase(ADP-forming), EC 6.3.4.2
   ATP + NH3 + UTP <=> ADP + Phosphate + CTP + 2 H+  (cytosol)
   Genes: NRI_RS03650

11. CTP aminohydrolase, EC 3.5.4.13
   H2O + CTP + H+ => NH3 + UTP  (cytosol)
   Genes: NRI_RS04010

12. ATP:CDP phosphotransferase, EC 2.7.4.6
   ATP + CDP <=> ADP + CTP  (cytosol)
   Genes: NRI_RS02345

13. ATP:CMP phosphotransferase, EC 2.7.4.14, 2.7.4.25
   ATP + CMP + H+ => ADP + CDP  (cytosol)

14. 2'-Deoxycytidine diphosphate:oxidized-thioredoxin 2'-oxidoreductase, EC 1.17.4.1
   CDP + trdrd => H2O + dCDP + trdox  (cytosol)
   Genes: NRI_RS02165 or NRI_RS01720

15. ATP:dCDP phosphotransferase, EC 2.7.4.6
   ATP + dCDP <=> ADP + dCTP  (cytosol)
   Genes: NRI_RS02345

16. dCTP aminohydrolase, EC 3.5.4.13
   H2O + H+ + dCTP => NH3 + dUTP  (cytosol)
   Genes: NRI_RS04010

17. ATP:dUDP phosphotransferase, EC 2.7.4.6
   ATP + dUDP <=> ADP + dUTP  (cytosol)
   Genes: NRI_RS02345

18. dUTP nucleotidohydrolase, EC 3.6.1.19, 3.6.1.23
   H2O + dUTP => PPi + 2 H+ + dUMP  (cytosol)
   Genes: NRI_RS03975

19. 2'-Deoxyuridine 5'-monophosphate phosphohydrolase, EC 3.1.3.5
   H2O + dUMP => Phosphate + Deoxyuridine  (cytosol)
   Genes: NRI_RS01580

20. 5,10-Methylenetetrahydrofolate:dUMP C-methyltransferase, EC 2.1.1.45
   5-10-Methylenetetrahydrofolate + dUMP => dTMP + Dihydrofolate  (cytosol)

21. ATP:dTMP phosphotransferase, EC 2.7.4.12, 2.7.4.13, 2.7.4.9
   ATP + H+ + dTMP <=> ADP + dTDP  (cytosol)
   Genes: NRI_RS02295

22. ATP:dTDP phosphotransferase, EC 2.7.4.6
   ATP + dTDP <=> ADP + TTP  (cytosol)
   Genes: NRI_RS02345

23. NADPH:oxidized-thioredoxin oxidoreductase, EC 1.6.4.5, 1.8.1.9
   NADPH + H+ + trdox <=> NADP + trdrd  (cytosol)
   Genes: NRI_RS03240 and NRI_RS02335

24. 2'-Deoxyuridine 5'-diphosphate:oxidized-thioredoxin 2'-oxidoreductase, EC 1.17.4.1
   UDP + trdrd => H2O + dUDP + trdox  (cytosol)
   Genes: NRI_RS02165 or NRI_RS01720

Subsystem: Pyrimidine metabolism